The Consensus Genome-Scale Metabolic Model of Yeast (nsdeshmukh306-ai/cncm-i745-digital-twin): Transport [c, e] (part 1 of 2)
Organism: Saccharomyces cerevisiae S288C
267 reactions and 116 genes.

reaction | equation | compartment | EC | gene rule | PMID
ATPase, plasma membrane | ATP [cytoplasm] + H2O [cytoplasm] -> ADP [cytoplasm] + H+ [extracellular] + phosphate [cytoplasm] | several | 3.6.1.5, 3.6.3.6 | (PMP1 [YCR024C-A] and PMP2 [YEL017C-A] and PMA1 [YGL008C]) or (PMP1 [YCR024C-A] and PMP2 [YEL017C-A] and PMA2 [YPL036W]) or YND1 [YER005W] | 10409709
(R)-mevalonate transport | (R)-mevalonate [extracellular] <-> (R)-mevalonate [cytoplasm] | several | - | AQR1 [YNL065W] or JEN1 [YKL217W] | 15215118
(R,R)-butanediol transport | (R,R)-2,3-butanediol [cytoplasm] <-> (R,R)-2,3-butanediol [extracellular] | several | - | - | 10938079
2-methylbutyl transport | 2-methylbutyl acetate [cytoplasm] -> 2-methylbutyl acetate [extracellular] | several | - | - | 10653746
4-aminobutyrate transport | gamma-aminobutyrate [extracellular] + H+ [extracellular] -> gamma-aminobutyrate [cytoplasm] + H+ [cytoplasm] | several | - | UGA4 [YDL210W] or PUT4 [YOR348C] | -
5-aminolevulinate transport | 5-aminolevulinate [extracellular] + H+ [extracellular] -> 5-aminolevulinate [cytoplasm] + H+ [cytoplasm] | several | - | UGA4 [YDL210W] | -
5-formyltetrahydrofolic acid transport | 5-formyltetrahydrofolic acid [extracellular] <-> 5-formyltetrahydrofolic acid [cytoplasm] | several | - | - | 8573145
8-Amino-7-oxononanoate transport | 8-amino-7-oxononanoate [extracellular] + H+ [extracellular] -> 8-amino-7-oxononanoate [cytoplasm] + H+ [cytoplasm] | several | - | BIO5 [YNR056C] | 10333520
acetate transport | acetate [cytoplasm] <-> acetate [extracellular] | several | - | ADY2 [YCR010C] | 14968426
acetic ester transport | ethyl acetate [cytoplasm] -> ethyl acetate [extracellular] | several | - | - | 10653746
adenine transport | adenine [extracellular] + H+ [extracellular] -> adenine [cytoplasm] + H+ [cytoplasm] | several | - | FCY2 [YER056C] or FCY21 [YER060W] or FCY22 [YER060W-A] | -
adenosine transport | adenosine [extracellular] + H+ [extracellular] -> adenosine [cytoplasm] + H+ [cytoplasm] | several | - | FUN26 [YAL022C] | 10827169
allantoate uniport | allantoate [extracellular] -> allantoate [cytoplasm] | several | - | DAL5 [YJR152W] | -
allantoin uniport | allantoin [extracellular] -> allantoin [cytoplasm] | several | - | DAL4 [YIR028W] | -
ammonia transport | ammonium [extracellular] <-> ammonium [cytoplasm] | several | - | ATO3 [YDR384C] or MEP1 [YGR121C] or MEP2 [YNL142W] or MEP3 [YPR138C] | 12966084
biotin uptake | biotin [extracellular] + H+ [extracellular] -> biotin [cytoplasm] + H+ [cytoplasm] | several | - | VHT1 [YGR065C] | -
cytidine transport | cytidine [extracellular] + H+ [extracellular] -> cytidine [cytoplasm] + H+ [cytoplasm] | several | - | FUN26 [YAL022C] | 10827170
cytosine transport | cytosine [extracellular] + H+ [extracellular] -> cytosine [cytoplasm] + H+ [cytoplasm] | several | - | FCY2 [YER056C] or FCY21 [YER060W] or FCY22 [YER060W-A] or TPN1 [YGL186C] | -
D-fructose transport | D-fructose [extracellular] -> D-fructose [cytoplasm] | several | - | HXT15 [YDL245C] or HXT7 [YDR342C] or HXT6 [YDR343C] or HXT3 [YDR345C] or HXT13 [YEL069C] or HXT10 [YFL011W] or HXT4 [YHR092C] or HXT1 [YHR094C] or HXT5 [YHR096C] or HXT8 [YJL214W] or HXT16 [YJR158W] or HXT2 [YMR011W] or HXT17 [YNR072W] | -
D-galactose transport | D-galactose [extracellular] + H+ [extracellular] -> D-galactose [cytoplasm] + H+ [cytoplasm] | several | - | HXT10 [YFL011W] or GAL2 [YLR081W] or HXT14 [YNL318C] | -
D-lactate transport | (R)-lactate [extracellular] + H+ [extracellular] -> (R)-lactate [cytoplasm] + H+ [cytoplasm] | several | - | JEN1 [YKL217W] | -
D-mannose transport | D-mannose [extracellular] + H+ [extracellular] -> D-mannose [cytoplasm] + H+ [cytoplasm] | several | - | HXT15 [YDL245C] or HXT7 [YDR342C] or HXT1 [YHR094C] or HXT6 [YDR343C] or HXT3 [YDR345C] or HXT13 [YEL069C] or HXT10 [YFL011W] or HXT5 [YHR096C] or HXT8 [YJL214W] or HXT16 [YJR158W] or HXT17 [YNR072W] | -
episterol transport | episterol [extracellular] <-> episterol [cytoplasm] | several | - | PDR11 [YIL013C] or AUS1 [YOR011W] | 12077145
ergosterol transport | ergosterol [extracellular] <-> ergosterol [cytoplasm] | several | - | PDR11 [YIL013C] or AUS1 [YOR011W] | 12077145
ethanolamine transport | ethanolamine [extracellular] <-> ethanolamine [cytoplasm] | several | - | HNM1 [YGL077C] | 15201274
fecosterol transport | fecosterol [extracellular] <-> fecosterol [cytoplasm] | several | - | PDR11 [YIL013C] or AUS1 [YOR011W] | 12077145
folic acid transport | folate [extracellular] <-> folate [cytoplasm] | several | - | - | 15215118
glucose transport | D-glucose [extracellular] -> D-glucose [cytoplasm] | several | - | HXT15 [YDL245C] or MPH2 [YDL247W] or HXT7 [YDR342C] or HXT6 [YDR343C] or HXT3 [YDR345C] or STL1 [YDR536W] or HXT13 [YEL069C] or HXT10 [YFL011W] or HXT4 [YHR092C] or HXT1 [YHR094C] or HXT5 [YHR096C] or HXT8 [YJL214W] or HXT16 [YJR158W] or MPH3 [YJR160C] or GAL2 [YLR081W] or HXT2 [YMR011W] or HXT17 [YNR072W] or CIN10 [YDR387C] | 10618490
glutathione transport | glutathione [extracellular] -> glutathione [cytoplasm] | several | - | OPT1 [YJL212C] | 10788431
glycero-3-phospho-1-inositol transport | 1-(sn-glycero-3-phospho)-1D-myo-inositol [extracellular] <-> 1-(sn-glycero-3-phospho)-1D-myo-inositol [cytoplasm] | several | - | GIT1 [YCR098C] | 15145930
glycero-3-phosphocholine transport | sn-glycero-3-phosphocholine [extracellular] <-> sn-glycero-3-phosphocholine [cytoplasm] | several | - | GIT1 [YCR098C] | 15145930
glycine transport | H+ [extracellular] + L-glycine [extracellular] <-> H+ [cytoplasm] + L-glycine [cytoplasm] | several | - | AGP1 [YCL025C] or GAP1 [YKR039W] or TAT2 [YOL020W] or PUT4 [YOR348C] or DIP5 [YPL265W] | 9573211
guanine transport | guanine [extracellular] + H+ [extracellular] -> guanine [cytoplasm] + H+ [cytoplasm] | several | - | FCY2 [YER056C] or FCY21 [YER060W] or FCY22 [YER060W-A] | -
inositol transport | H+ [extracellular] + myo-inositol [extracellular] -> H+ [cytoplasm] + myo-inositol [cytoplasm] | several | - | ITR1 [YDR497C] or ITR2 [YOL103W] | -
iron (II) transport | iron(2+) [extracellular] -> iron(2+) [cytoplasm] | several | - | FET4 [YMR319C] or FET3 [YMR058W] | 9115232
isoamyl acetate transport | isoamyl acetate [cytoplasm] -> isoamyl acetate [extracellular] | several | - | - | 10653746
isobutyl acetate transport | isobutyl acetate [cytoplasm] -> isobutyl acetate [extracellular] | several | - | - | 10653746
L-alanine transport | H+ [extracellular] + L-alanine [extracellular] -> H+ [cytoplasm] + L-alanine [cytoplasm] | several | - | AGP1 [YCL025C] or GAP1 [YKR039W] or PUT4 [YOR348C] or DIP5 [YPL265W] | 7495881, 9489675
L-arganine transport | H+ [extracellular] + L-arginine [extracellular] -> H+ [cytoplasm] + L-arginine [cytoplasm] | several | - | CAN1 [YEL063C] or GAP1 [YKR039W] or ALP1 [YNL270C] | -
L-asparagine transport | H+ [extracellular] + L-asparagine [extracellular] -> H+ [cytoplasm] + L-asparagine [cytoplasm] | several | - | AGP1 [YCL025C] or GNP1 [YDR508C] or GAP1 [YKR039W] or DIP5 [YPL265W] | 8660458
L-aspartate transport | H+ [extracellular] + L-aspartate [extracellular] -> H+ [cytoplasm] + L-aspartate [cytoplasm] | several | - | AGP3 [YFL055W] or GAP1 [YKR039W] or DIP5 [YPL265W] | -
L-carnitine transport | (R)-carnitine [extracellular] <-> (R)-carnitine [cytoplasm] | several | - | AGP2 [YBR132C] | -
L-cystine transport | H+ [extracellular] + L-cysteine [extracellular] -> H+ [cytoplasm] + L-cysteine [cytoplasm] | several | - | BAP2 [YBR068C] or TAT1 [YBR069C] or AGP1 [YCL025C] or BAP3 [YDR046C] or GNP1 [YDR508C] or GAP1 [YKR039W] or TAT2 [YOL020W] | 9573211
L-glutamate transport | H+ [extracellular] + L-glutamate [extracellular] -> H+ [cytoplasm] + L-glutamate [cytoplasm] | several | - | AGP1 [YCL025C] or AGP3 [YFL055W] or GAP1 [YKR039W] or DIP5 [YPL265W] | -
L-glutamine transport | H+ [extracellular] + L-glutamine [extracellular] -> H+ [cytoplasm] + L-glutamine [cytoplasm] | several | - | AGP1 [YCL025C] or GNP1 [YDR508C] or GAP1 [YKR039W] or DIP5 [YPL265W] | -
L-histidine transport | H+ [extracellular] + L-histidine [extracellular] -> H+ [cytoplasm] + L-histidine [cytoplasm] | several | - | TAT1 [YBR069C] or HIP1 [YGR191W] or GAP1 [YKR039W] | -
L-isoleucine transport | H+ [extracellular] + L-isoleucine [extracellular] -> H+ [cytoplasm] + L-isoleucine [cytoplasm] | several | - | BAP2 [YBR068C] or TAT1 [YBR069C] or AGP1 [YCL025C] or BAP3 [YDR046C] or GAP1 [YKR039W] | -
L-lactate transport | (S)-lactate [extracellular] + H+ [extracellular] -> (S)-lactate [cytoplasm] + H+ [cytoplasm] | several | - | JEN1 [YKL217W] | 10198029
L-leucine transport | H+ [extracellular] + L-leucine [extracellular] -> H+ [cytoplasm] + L-leucine [cytoplasm] | several | - | BAP2 [YBR068C] or TAT1 [YBR069C] or AGP1 [YCL025C] or BAP3 [YDR046C] or GNP1 [YDR508C] or GAP1 [YKR039W] | -
L-lysine transport | H+ [extracellular] + L-lysine [extracellular] -> H+ [cytoplasm] + L-lysine [cytoplasm] | several | - | GAP1 [YKR039W] or LYP1 [YNL268W] | -
L-methionine transport | H+ [extracellular] + L-methionine [extracellular] -> H+ [cytoplasm] + L-methionine [cytoplasm] | several | - | BAP2 [YBR068C] or AGP1 [YCL025C] or BAP3 [YDR046C] or GNP1 [YDR508C] or MUP1 [YGR055W] or MUP3 [YHL036W] or GAP1 [YKR039W] | -
L-phenylalanine transport | H+ [extracellular] + L-phenylalanine [extracellular] -> H+ [cytoplasm] + L-phenylalanine [cytoplasm] | several | - | BAP2 [YBR068C] or AGP1 [YCL025C] or BAP3 [YDR046C] or GAP1 [YKR039W] or TAT2 [YOL020W] | -
L-proline transport | H+ [extracellular] + L-proline [extracellular] -> H+ [cytoplasm] + L-proline [cytoplasm] | several | - | GAP1 [YKR039W] or PUT4 [YOR348C] | -
L-serine transport | H+ [extracellular] + L-serine [extracellular] -> H+ [cytoplasm] + L-serine [cytoplasm] | several | - | AGP1 [YCL025C] or GNP1 [YDR508C] or AGP3 [YFL055W] or GAP1 [YKR039W] or DIP5 [YPL265W] or TMS1 [YDR105C] | -
L-threonine transport | H+ [extracellular] + L-threonine [extracellular] -> H+ [cytoplasm] + L-threonine [cytoplasm] | several | - | AGP1 [YCL025C] or GNP1 [YDR508C] or GAP1 [YKR039W] | 9489675
L-tryptophan transport | H+ [extracellular] + L-tryptophan [extracellular] -> H+ [cytoplasm] + L-tryptophan [cytoplasm] | several | - | BAP2 [YBR068C] or TAT1 [YBR069C] or BAP3 [YDR046C] or GAP1 [YKR039W] or TAT2 [YOL020W] | 9573211
L-tyrosine transport | H+ [extracellular] + L-tyrosine [extracellular] -> H+ [cytoplasm] + L-tyrosine [cytoplasm] | several | - | BAP2 [YBR068C] or TAT1 [YBR069C] or AGP1 [YCL025C] or BAP3 [YDR046C] or GAP1 [YKR039W] or TAT2 [YOL020W] | -
L-valine transport | H+ [extracellular] + L-valine [extracellular] -> H+ [cytoplasm] + L-valine [cytoplasm] | several | - | BAP2 [YBR068C] or TAT1 [YBR069C] or AGP1 [YCL025C] or BAP3 [YDR046C] or GAP1 [YKR039W] | -
lanosterol transport | lanosterol [extracellular] <-> lanosterol [cytoplasm] | several | - | PDR11 [YIL013C] or AUS1 [YOR011W] | 12077145
maltose transport | H+ [extracellular] + maltose [extracellular] -> H+ [cytoplasm] + maltose [cytoplasm] | several | - | MAL31 [YBR298C] or MPH2 [YDL247W] or MPH3 [YJR160C] | 7483839
N,N'-diformyldityrosine transport | N,N'-diformyldityrosine [cytoplasm] -> N,N'-diformyldityrosine [extracellular] | several | - | DTR1 [YBR180W] | 12455697
nicotinate transport | nicotinate [extracellular] <-> nicotinate [cytoplasm] | several | - | TNA1 [YGR260W] | 10869563
orntithine transport | H+ [extracellular] + ornithine [extracellular] -> H+ [cytoplasm] + ornithine [cytoplasm] | several | - | GAP1 [YKR039W] | -
pantothenate transport | (R)-pantothenate [extracellular] + H+ [extracellular] -> (R)-pantothenate [cytoplasm] + H+ [cytoplasm] | several | - | FEN2 [YCR028C] | -
phenethyl acetate transport | phenethyl acetate [cytoplasm] -> phenethyl acetate [extracellular] | several | - | - | 10653746
phosphate transport | H+ [extracellular] + phosphate [extracellular] -> H+ [cytoplasm] + phosphate [cytoplasm] | several | - | PHO89 [YBR296C] or PHO87 [YCR037C] or PHO90 [YJL198W] or PHO84 [YML123C] or PHO91 [YNR013C] | -
potassium transport | H+ [extracellular] + potassium [extracellular] -> H+ [cytoplasm] + potassium [cytoplasm] | several | - | NHX1 [YDR456W] or TRK1 [YJL129C] | 3043197
putrescine excretion | putrescine [cytoplasm] -> putrescine [extracellular] | several | - | TPO5 [YKL174C] | 15668236 Closed in the default model.
putrescine transport | H+ [extracellular] + putrescine [cytoplasm] -> H+ [cytoplasm] + putrescine [extracellular] | several | - | TPO1 [YLL028W] or TPO4 [YOR273C] | 9920864
pyridoxine symport | H+ [extracellular] + pyridoxine [extracellular] -> H+ [cytoplasm] + pyridoxine [cytoplasm] | several | - | TPN1 [YGL186C] | 12649274
pyruvate transport | H+ [extracellular] + pyruvate [extracellular] -> H+ [cytoplasm] + pyruvate [cytoplasm] | several | - | JEN1 [YKL217W] | -
S-adenosyl-L-methionine transport | H+ [extracellular] + S-adenosyl-L-methionine [extracellular] -> H+ [cytoplasm] + S-adenosyl-L-methionine [cytoplasm] | several | - | SAM3 [YPL274W] | -
S-methylmethionine permease | H+ [extracellular] + S-methyl-L-methionine [extracellular] -> H+ [cytoplasm] + S-methyl-L-methionine [cytoplasm] | several | - | MMP1 [YLL061W] | -
sodium proton antiporter | H+ [extracellular] + sodium [cytoplasm] <-> H+ [cytoplasm] + sodium [extracellular] | several | - | NHX1 [YDR456W] or NHA1 [YLR138W] | -
spermidine excretion | spermidine [cytoplasm] -> spermidine [extracellular] | several | - | TPO5 [YKL174C] | 15668236 Closed in the default model.
spermidine transport | H+ [extracellular] + spermidine [cytoplasm] -> H+ [cytoplasm] + spermidine [extracellular] | several | - | AGP2 [YBR132C] or DUR3 [YHL016C] or GAP1 [YKR039W] or TPO1 [YLL028W] or TPO4 [YOR273C] or SAM3 [YPL274W] | 17218313, 9920864
spermine transport | H+ [extracellular] + spermine [cytoplasm] -> H+ [cytoplasm] + spermine [extracellular] | several | - | TPO2 [YGR138C] or TPO1 [YLL028W] or TPO4 [YOR273C] or TPO3 [YPR156C] | 9920864
sulfate uniport | sulphate [extracellular] -> sulphate [cytoplasm] | several | - | SUL1 [YBR294W] or SUL2 [YLR092W] | -
sulfite transport | sulphite [cytoplasm] -> sulphite [extracellular] | several | - | SSU1 [YPL092W] | 10870099
taurine transport | taurine [cytoplasm] <-> taurine [extracellular] | several | - | - | 8293962
thiamine transport | H+ [extracellular] + thiamine [extracellular] -> H+ [cytoplasm] + thiamine [cytoplasm] | several | - | THI7 [YLR237W] or NRT1 [YOR071C] or THI72 [YOR192C] | -
uracil transport | H+ [extracellular] + uracil [extracellular] -> H+ [cytoplasm] + uracil [cytoplasm] | several | - | FUR4 [YBR021W] | -
urea transport | 2 H+ [extracellular] + urea [extracellular] -> 2 H+ [cytoplasm] + urea [cytoplasm] | several | - | DUR3 [YHL016C] | -
uridine transport | H+ [extracellular] + uridine [extracellular] -> H+ [cytoplasm] + uridine [cytoplasm] | several | - | FUI1 [YBL042C] | 10827169
water diffusion | H2O [extracellular] <-> H2O [cytoplasm] | several | - | AQY2 [YLL052C] or AQY1 [YPR192W] | 9765289
2-isopropylmalate transport | 2-isopropylmalate [cytoplasm] <-> 2-isopropylmalate [extracellular] | several | - | - | -
2-methyl-1-butanol transport | 2-methylbutanol [cytoplasm] <-> 2-methylbutanol [extracellular] | several | - | - | -
2-methylbutanal transport | 2-methylbutanal [cytoplasm] <-> 2-methylbutanal [extracellular] | several | - | - | -
2-methylpropanal transport | isobutyraldehyde [cytoplasm] <-> isobutyraldehyde [extracellular] | several | - | - | -
2-phenylethanol transport | 2-phenylethanol [extracellular] <-> 2-phenylethanol [cytoplasm] | several | - | - | -
3-methyl-oxopentanoate trasport | (S)-3-methyl-2-oxopentanoate [extracellular] <-> (S)-3-methyl-2-oxopentanoate [cytoplasm] | several | - | - | -
3-methylbutanal transport | 3-methylbutanal [cytoplasm] <-> 3-methylbutanal [extracellular] | several | - | - | -
4-aminobenzoate transport | 4-aminobenzoate [cytoplasm] <-> 4-aminobenzoate [extracellular] | several | - | - | -
7,8-diaminononanoate transport | 7,8-diaminononanoate [extracellular] <-> 7,8-diaminononanoate [cytoplasm] | several | - | - | -
acetaldehyde transport | acetaldehyde [extracellular] <-> acetaldehyde [cytoplasm] | several | - | - | -
citrate transport | citrate [extracellular] <-> citrate [cytoplasm] | several | - | - | -
CO2 transport | CO2 [cytoplasm] <-> CO2 [extracellular] | several | - | - | -
D-arabinose transport | D-arabinose [extracellular] <-> D-arabinose [cytoplasm] | several | - | HXT7 [YDR342C] or HXT4 [YHR092C] | -
D-glucosamine 6-phosphate uniport | alpha-D-glucosamine 6-phosphate [extracellular] <-> alpha-D-glucosamine 6-phosphate [cytoplasm] | several | - | - | -
D-sorbitol transport | D-glucitol [extracellular] <-> D-glucitol [cytoplasm] | several | - | HXT15 [YDL245C] or HXT13 [YEL069C] or HXT16 [YJR158W] or HXT17 [YNR072W] | -
D-xylose transport | D-xylose [extracellular] <-> D-xylose [cytoplasm] | several | - | HXT4 [YHR092C] | -
deoxyadenosine transport | 2'-deoxyadenosine [extracellular] -> 2'-deoxyadenosine [cytoplasm] | several | - | - | -
deoxycytidine transport | deoxycytidine [extracellular] -> deoxycytidine [cytoplasm] | several | - | - | -
deoxyguanosine transport | 2'-deoxyguanosine [extracellular] -> 2'-deoxyguanosine [cytoplasm] | several | - | - | -
deoxyinosine transport | 2'-deoxyinosine [extracellular] -> 2'-deoxyinosine [cytoplasm] | several | - | - | -
deoxyuridine transport | 2'-deoxyuridine [extracellular] -> 2'-deoxyuridine [cytoplasm] | several | - | FUI1 [YBL042C] | -
dTTP uniport | dTTP [extracellular] <-> dTTP [cytoplasm] | several | - | - | -
ethanol transport | ethanol [cytoplasm] <-> ethanol [extracellular] | several | - | - | -
myristate (n-C14:0) transport | myristate [extracellular] <-> myristate [cytoplasm] | several | - | - | -
formate transport | formate [extracellular] <-> formate [cytoplasm] | several | - | AQR1 [YNL065W] | -
formate transport | fumarate [extracellular] <-> fumarate [cytoplasm] | several | - | - | -
glycoaldehyde transport | glycolaldehyde [extracellular] <-> glycolaldehyde [cytoplasm] | several | - | - | -
glyoxylate transport | glyoxylate [cytoplasm] <-> glyoxylate [extracellular] | several | - | AQR1 [YNL065W] | -
guanosine transport | guanosine [extracellular] -> guanosine [cytoplasm] | several | - | - | -
H+ diffusion | H+ [extracellular] -> H+ [cytoplasm] | several | - | - | -
hexadecanoate (n-C16:0) transport | palmitate [extracellular] <-> palmitate [cytoplasm] | several | - | FAT1 [YBR041W] | -
hexadecenoate (n-C16:1) transport | palmitoleate [extracellular] <-> palmitoleate [cytoplasm] | several | - | FAT1 [YBR041W] | -
hypoxanthine transport | hypoxanthine [extracellular] <-> hypoxanthine [cytoplasm] | several | - | - | -
indole-3-acetaldehyde transport | indol-3-ylacetaldehyde [cytoplasm] <-> indol-3-ylacetaldehyde [extracellular] | several | - | - | -
inosine transport | inosine [extracellular] -> inosine [cytoplasm] | several | - | - | -
isoamyl alcohol transport | isoamylol [cytoplasm] <-> isoamylol [extracellular] | several | - | - | -
isobutyl alcohol transport | isobutanol [cytoplasm] <-> isobutanol [extracellular] | several | - | - | -
L-arabinitol transport | L-arabinitol [extracellular] <-> L-arabinitol [cytoplasm] | several | - | - | -
L-arabinoase transport | L-arabinose [extracellular] <-> L-arabinose [cytoplasm] | several | - | HXT7 [YDR342C] or HXT4 [YHR092C] | -
L-homoserine transport | L-homoserine [extracellular] <-> L-homoserine [cytoplasm] | several | - | - | -
L-malate transport | (S)-malate [extracellular] <-> (S)-malate [cytoplasm] | several | - | - | -
alpha-ketoglutarate/malate transporter | (S)-malate [extracellular] + 2-oxoglutarate [cytoplasm] <-> (S)-malate [cytoplasm] + 2-oxoglutarate [extracellular] | several | - | - | -
2-oxoglutarate transport | 2-oxoglutarate [extracellular] <-> 2-oxoglutarate [cytoplasm] | several | - | - | -
L-sorbitol transport | L-glucitol [extracellular] <-> L-glucitol [cytoplasm] | several | - | HXT15 [YDL245C] or HXT13 [YEL069C] or HXT16 [YJR158W] or HXT17 [YNR072W] | -
L-sorbose transport | L-sorbose [extracellular] <-> L-sorbose [cytoplasm] | several | - | HXT15 [YDL245C] or HXT7 [YDR342C] or HXT6 [YDR343C] or HXT3 [YDR345C] or HXT13 [YEL069C] or HXT10 [YFL011W] or HXT4 [YHR092C] or HXT5 [YHR096C] or HXT8 [YJL214W] or HXT16 [YJR158W] or HXT17 [YNR072W] | -
NMN transport | NMN [extracellular] -> NMN [cytoplasm] | several | - | - | -
O2 transport | oxygen [extracellular] <-> oxygen [cytoplasm] | several | - | - | -
octadecanoate (n-C18:0) transport | stearate [extracellular] <-> stearate [cytoplasm] | several | - | FAT1 [YBR041W] | -